One subsystem of filtered-Reactions.tbl (DriesClose/Validation-PaRMMoSaHN), a genome-scale metabolic model of an organism or community that the file does not name: 22 reactions and 2 genes.

1. Succinyl-CoA:acetyl-CoA C-acyltransferase, EC 2.3.1.9, 2.3.1.16
   CoA + 3-Oxoadipyl-CoA → Acetyl-CoA + Succinyl-CoA  (cytosol)
   Genes: EABAIN_08110 or EABAIN_09725
   KEGG R00829; MetaNetX MNXR94967

2. acetyl-CoA:propanoyl-CoA 2-C-acetyltransferase, EC 2.3.1.9, 2.3.1.16
   Acetyl-CoA + Propionyl-CoA ⇌ CoA + 2-Methylacetoacetyl-CoA  (cytosol)
   Genes: EABAIN_08110 or EABAIN_09725
   KEGG R00927; MetaNetX MNXR95195

3. butanoyl-CoA:acetyl-CoA C-butanoyltransferase, EC 2.3.1.9, 2.3.1.16
   Acetyl-CoA + Butyryl-CoA ⇌ CoA + 3-Oxohexanoyl-CoA  (cytosol)
   Genes: EABAIN_08110 or EABAIN_09725
   KEGG R01177; MetaNetX MNXR95196

4. Octanoyl-CoA:acetyl-CoA C-acyltransferase, EC 2.3.1.9, 2.3.1.16
   Acetyl-CoA + Octanoyl-CoA ⇌ CoA + 3-Oxodecanoyl-CoA  (cytosol)
   Genes: EABAIN_08110 or EABAIN_09725
   KEGG R03778; MetaNetX MNXR95198

5. myristoyl-CoA:acetylCoA C-myristoyltransferase, EC 2.3.1.9, 2.3.1.16
   Acetyl-CoA + Myristoyl-CoA ⇌ CoA + 3-Oxopalmitoyl-CoA  (cytosol)
   Genes: EABAIN_08110 or EABAIN_09725
   KEGG R03991; MetaNetX MNXR95203

6. Decanoyl-CoA:acetyl-CoA C-acyltransferase, EC 2.3.1.9, 2.3.1.16
   Acetyl-CoA + Decanoyl-CoA ⇌ CoA + 3-Oxododecanoyl-CoA  (cytosol)
   Genes: EABAIN_08110 or EABAIN_09725
   KEGG R04742; MetaNetX MNXR95200

7. Hexanoyl-CoA:acetyl-CoA C-acyltransferase, EC 2.3.1.9, 2.3.1.16
   Acetyl-CoA + Hexanoyl-CoA ⇌ CoA + 3-Oxooctanoyl-CoA  (cytosol)
   Genes: EABAIN_08110 or EABAIN_09725
   KEGG R04747; MetaNetX MNXR109092

8. rxn03796, EC 2.3.1.9, 2.3.1.16
   CoA + Benzoyl acetyl-CoA ⇌ H+ + Acetyl-CoA + Benzoyl-CoA  (cytosol)
   Genes: EABAIN_08110 or EABAIN_09725
   KEGG R05506; MetaNetX MNXR109642

9. Acyl-CoA:acetyl-CoA C-acyltransferase, EC 2.3.1.9, 2.3.1.16
   Acetyl-CoA + Acyl-CoA ⇌ CoA + 3-Oxoacyl-CoA  (cytosol)
   Genes: EABAIN_08110 or EABAIN_09725
   KEGG R00391; MetaNetX MNXR100928

10. Lauroyl-CoA:acetyl-CoA C-acyltransferase, EC 2.3.1.9, 2.3.1.16
   Acetyl-CoA + Lauroyl-CoA ⇌ CoA + 3-Oxotetradecanoyl-CoA  (cytosol)
   Genes: EABAIN_08110 or EABAIN_09725
   KEGG R03858; MetaNetX MNXR95201

11. rxn07681, EC 2.3.1.9, 2.3.1.16
   Acetyl-CoA + OPC6-CoA ⇌ CoA + 3-Oxo-OPC8-CoA  (cytosol)
   Genes: EABAIN_08110 or EABAIN_09725
   KEGG R07891; MetaNetX MNXR111474

12. rxn07685, EC 2.3.1.9, 2.3.1.16
   Acetyl-CoA + OPC4-CoA ⇌ CoA + 3-Oxo-OPC6-CoA  (cytosol)
   Genes: EABAIN_08110 or EABAIN_09725
   KEGG R07895; MetaNetX MNXR111478

13. rxn07689, EC 2.3.1.9, 2.3.1.16
   Acetyl-CoA + (+)-7-Isojasmonic acid CoA ⇌ CoA + 3-Oxo-OPC4-CoA  (cytosol)
   Genes: EABAIN_08110 or EABAIN_09725
   KEGG R07899; MetaNetX MNXR111482

14. rxn07727, EC 2.3.1.9, 2.3.1.16
   Acetyl-CoA + (4Z,7Z,10Z,13Z,16Z,19Z)-Docosahexaenoyl-CoA ⇌ CoA + (6Z,9Z,12Z,15Z,18Z,21Z)-3-Oxotetracosahexa-6,9,12,15,18,21-enoyl-CoA  (cytosol)
   Genes: EABAIN_08110 or EABAIN_09725
   KEGG R07937; MetaNetX MNXR111520

15. rxn07743, EC 2.3.1.9, 2.3.1.16
   Acetyl-CoA + (4Z,7Z,10Z,13Z,16Z)-Docosapentaenoyl-CoA ⇌ CoA + (6Z,9Z,12Z,15Z,18Z)-3-Oxotetracosapenta-6,9,12,15,18-enoyl-CoA  (cytosol)
   Genes: EABAIN_08110 or EABAIN_09725
   KEGG R07953; MetaNetX MNXR111536

16. 7-methyl-3-oxo-6-octenoyl-CoA:acetyl-CoA C-acyltransferase, EC 2.3.1.9, 2.3.1.16
   CoA + 7-Methyl-3-oxo-6-octenoyl-CoA ⇌ Acetyl-CoA + 5-Methylhex-4-enoyl-CoA  (cytosol)
   Genes: EABAIN_08110 or EABAIN_09725
   KEGG R08091; MetaNetX MNXR111670

17. 3-methylcrotonyl-CoA:acetyl-CoA C-acyltransferase, EC 2.3.1.9, 2.3.1.16
   CoA + 5-Methyl-3-oxo-4-hexenoyl-CoA ⇌ H+ + Acetyl-CoA + Dimethylacryloyl-CoA  (cytosol)
   Genes: EABAIN_08110 or EABAIN_09725
   KEGG R08095; MetaNetX MNXR111674

18. 3-ketoacyl-CoA thiolase, EC 2.3.1.9, 2.3.1.16
   CoA + 3-Oxostearoyl-CoA → H+ + Acetyl-CoA + Palmitoyl-CoA  (cytosol)
   Genes: EABAIN_08110 or EABAIN_09725

19. 3alpha,7alpha,12alpha-trihydroxy-5beta-cholanoyl-CoA:propanoyl-CoA C-acyltransferase, EC 2.3.1.176, 2.3.1.154
   Propionyl-CoA + Choloyl-CoA ⇌ CoA + 3alpha,7alpha,12alpha-Trihydroxy-5beta-24-oxocholestanoyl-CoA  (cytosol)
   Genes: EABAIN_08110 or EABAIN_09725
   KEGG R03719; MetaNetX MNXR108369

20. acetyl-CoA C-acyltransferase, putative / 3-ketoacyl-CoA thiolase, putative, EC 2.3.1.9, 2.3.1.16
   CoA + 3alpha,7alpha-Dihydroxy-5beta-24-oxocholestanoyl-CoA → Propionyl-CoA + Chenodeoxyglycocholoyl-CoA  (cytosol)
   Genes: EABAIN_08110 or EABAIN_09725

21. 4,8,12-Trimethyltridecanoyl-CoA:propanoyl-CoA C2-4,8,12-trimethyltridecanoyltransferase, EC 2.3.1.176, 2.3.1.154
   Propionyl-CoA + 4,8,12-Trimethyltridecanoyl-CoA ⇌ CoA + 3-Oxopristanoyl-CoA  (cytosol)
   Genes: EABAIN_08110 or EABAIN_09725
   KEGG R05330; MetaNetX MNXR109488

22. Propanoyl-CoA:acetyl-CoA C-acyltransferase, EC 2.3.1.176, 2.3.1.154
   Propionyl-CoA + Chenodeoxycholoyl-CoA ⇌ CoA + 3alpha,7alpha-Dihydroxy-5beta-24-oxocholestanoyl-CoA  (cytosol)
   Genes: EABAIN_08110 or EABAIN_09725
   KEGG R04811; MetaNetX MNXR109135

Genes: EABAIN_08110, EABAIN_09725

Subsystem: sitosterol degradation to androstenedione